Path2Models BMID000000141143: Fructose and mannose metabolism
Organism: Salmonella typhimurium (strain LT2 / SGSC1412 / ATCC 700720)
35 reactions and 81 genes.
The model assigns no subsystems; reactions are grouped by the KEGG pathway of their KEGG reaction, so a group may be only a fragment of its pathway. Arrows are two-way because the pipeline did not curate directions.

1. D-fructose-1,6-bisphosphate D-glyceraldehyde-3-phosphate-lyase (glycerone-phosphate-forming) (MNXR2184_i), EC 4.1.2.13
   D-fructofuranose 1,6-bisphosphate(4-) ⇌ D-glyceraldehyde 3-phosphate + glycerone phosphate  (intracellular)
   Genes: fbaB or fba or MetaCyc_GH9O_692_MONOMER or MetaCyc_GH9O_880_MONOMER or MetaCyc_GH9O_3619_MONOMER or MetaCyc_GH9O_3816_MONOMER or MetaCyc_GH9O_4688_MONOMER or MetaCyc_GH9O_4971_MONOMER or MetaCyc_GH9O_5042_MONOMER

2. D-glyceraldehyde-3-phosphate aldose-ketose-isomerase (MNXR5115_i), EC 5.3.1.1
   glycerone phosphate ⇌ D-glyceraldehyde 3-phosphate  (intracellular)
   Genes: tpiA or MetaCyc_GH9O_5045_MONOMER

3. D-Fructose 1-phosphate D-glyceraldehyde-3-phosphate-lyase (MNXR2185_i), EC 4.1.2.13
   D-glyceraldehyde + glycerone phosphate ⇌ D-fructofuranose 1-phosphate(2-)  (intracellular)
   Genes: fbaB or fba or MetaCyc_GH9O_692_MONOMER or MetaCyc_GH9O_880_MONOMER or MetaCyc_GH9O_3619_MONOMER or MetaCyc_GH9O_3816_MONOMER or MetaCyc_GH9O_4971_MONOMER or MetaCyc_GH9O_5042_MONOMER

4. Protein-N(pai)-phosphohistidine:sugar N(pai)-phosphotransferase (MNXR59461_i), EC 2.7.1.69
   2 H(+) + Protein histidine + D-fructofuranose 1-phosphate(2-) ⇌ beta-D-fructofuranose + Protein N(pi)-phospho-L-histidine  (intracellular)
   Genes: fruA or fruF or STM3255 or STM3858

5. Protein-N(pai)-phosphohistidine:sugar N(pai)-phosphotransferase (MNXR35750_i), EC 2.7.1.69
   2 H(+) + Protein histidine + D-sorbitol-6-phosphate ⇌ D-mannitol + Protein N(pi)-phospho-L-histidine  (intracellular)
   Genes: mtlA

6. Protein-N(pai)-phosphohistidine:sugar N(pai)-phosphotransferase (MNXR15097_i), EC 2.7.1.69
   2 H(+) + D-mannopyranose 6-phosphate(2-) + Protein histidine ⇌ D-mannopyranose + Protein N(pi)-phospho-L-histidine  (intracellular)
   Genes: STM0574 or STM0575 or STM0576 or STM0577 or manX or manY or manZ or STM3769 or STM3770 or STM3771 or STM3772 or STM4535 or STM4536 or STM4537 or STM4538

7. Protein-N(pai)-phosphohistidine:sugar N(pai)-phosphotransferase (MNXR16296_i), EC 2.7.1.69
   2 H(+) + D-glucitol 6-phosphate + Protein histidine ⇌ D-glucitol + Protein N(pi)-phospho-L-histidine  (intracellular)
   Genes: STM2750 or STM2751 or STM2752 or srlA or srlE or slrB

8. ATP:D-mannose 6-phosphotransferase (MNXR2949_i), EC 2.7.1.1, 2.7.1.7
   H(+) + D-mannopyranose 6-phosphate(2-) + ADP ⇌ D-mannopyranose + ATP  (intracellular)
   Genes: STM0574 or STM0575 or STM0576 or STM0577 or manX or manY or manZ or STM3769 or STM3770 or STM3771 or STM3772 or STM4535 or STM4536 or STM4537 or STM4538

9. alpha-D-Glucose aldose-ketose-isomerase (MNXR59201_i), EC 5.3.1.5
   alpha-D-glucose ⇌ beta-D-fructofuranose  (intracellular)
   Genes: xylA

10. ATP:D-fructose 6-phosphotransferase (MNXR35952_i), EC 2.7.1.1, 2.7.1.4
   H(+) + ADP + beta-D-fructofuranose 6-phosphate(2-) ⇌ beta-D-fructofuranose + ATP  (intracellular)
   Genes: yajF or STM4066

11. ATP:D-fructose 1-phosphotransferase (MNXR20480_i), EC 2.7.1.3
   H(+) + ADP + D-fructofuranose 1-phosphate(2-) ⇌ beta-D-fructofuranose + ATP  (intracellular)
   Genes: fruA or fruF or STM3255 or STM3858

12. ATP:D-fructose-1-phosphate 6-phosphotransferase (MNXR2301_i), EC 2.7.1.56
   H(+) + D-fructofuranose 1,6-bisphosphate(4-) + ADP ⇌ ATP + D-fructofuranose 1-phosphate(2-)  (intracellular)
   Genes: fruK or MetaCyc_GH9O_801_MONOMER

13. L-Rhamnulose-1-phosphate lactaldehyde-lyase (MNXR4634_i), EC 4.1.2.19
   (S)-lactaldehyde + glycerone phosphate ⇌ L-rhamnulose 1-phosphate(2-)  (intracellular)
   Genes: rhaD or MetaCyc_GH9O_5001_MONOMER

14. ATP:L-rhamnulose 1-phosphotransferase (MNXR4631_i), EC 2.7.1.5
   H(+) + L-rhamnulose 1-phosphate(2-) + ADP ⇌ L-rhamnulose + ATP  (intracellular)
   Genes: rhaB or MetaCyc_GH9O_5003_MONOMER

15. L-Rhamnose ketol-isomerase (MNXR4630_i), EC 5.3.1.14
   L-rhamnulose ⇌ L-rhamnopyranose  (intracellular)
   Genes: rhaA or MetaCyc_GH9O_5002_MONOMER

16. R02438 (MNXR15054_i)
   L-rhamnofuranose ⇌ L-rhamnopyranose  (intracellular)

17. L-Fuculose-1-phosphate lactaldehyde-lyase (MNXR2194_i), EC 4.1.2.17
   (S)-lactaldehyde + glycerone phosphate ⇌ L-fuculose 1-phosphate(2-)  (intracellular)
   Genes: fucA or MetaCyc_GH9O_3691_MONOMER

18. ATP:L-fuculose 1-phosphotransferase (MNXR2193_i), EC 2.7.1.51
   H(+) + L-fuculose 1-phosphate(2-) + ADP ⇌ L-fuculose + ATP  (intracellular)
   Genes: fucK or MetaCyc_GH9O_3697_MONOMER

19. L-fucose aldose-ketose-isomerase (MNXR2192_i), EC 5.3.1.25, 5.3.1.3
   L-fuculose ⇌ L-fucose  (intracellular)
   Genes: fucI or MetaCyc_GH9O_3695_MONOMER

20. ATP:D-fructose-6-phosphate 1-phosphotransferase (MNXR39694_i), EC 2.7.1.11
   H(+) + D-fructofuranose 1,6-bisphosphate(4-) + ADP ⇌ ATP + beta-D-fructofuranose 6-phosphate(2-)  (intracellular)
   Genes: pfkB or STM3254 or pfkA or glpX or fbp or MetaCyc_GH9O_2011_MONOMER or MetaCyc_GH9O_5024_MONOMER

21. D-Fructose-1,6-bisphosphate 1-phosphohydrolase (MNXR39683_i), EC 3.1.3.11
   H2O + D-fructofuranose 1,6-bisphosphate(4-) ⇌ beta-D-fructofuranose 6-phosphate(2-) + phosphate  (intracellular)
   Genes: glpX or fbp or pfkB or STM3254 or pfkA or MetaCyc_GH9O_5050_MONOMER or MetaCyc_GH9O_5545_MONOMER

22. D-Mannitol-1-phosphate:NAD+ 5-oxidoreductase (MNXR35749_i), EC 1.1.1.140, 1.1.1.17
   H(+) + NADH(2-) + beta-D-fructofuranose 6-phosphate(2-) ⇌ NAD(+) + D-sorbitol-6-phosphate  (intracellular)
   Genes: mtlD or MetaCyc_GH9O_3516_MONOMER

23. D-sorbitol-6-phosphate:NAD 2-oxidoreductase (MNXR36195_i), EC 1.1.1.140
   H(+) + NADH(2-) + beta-D-fructofuranose 6-phosphate(2-) ⇌ D-glucitol 6-phosphate + NAD(+)  (intracellular)
   Genes: srlD

24. R03234 (MNXR59462_i), EC 1.1.1.-
   H(+) + NADPH + L-sorbose 1-phosphate ⇌ D-glucitol 6-phosphate + NADP(+)  (intracellular)
   Genes: STM1542

25. GDP-L-fucose:NADP+ 4-oxidoreductase (3,5-epimerizing) (MNXR2597_i), EC 1.1.1.271
   H(+) + GDP-4-dehydro-6-deoxy-alpha-D-mannose(2-) + NADPH ⇌ GDP-beta-L-fucose(2-) + NADP(+)  (intracellular)
   Genes: wcaG

26. D-mannose-6-phosphate aldose-ketose-isomerase (MNXR35641_i), EC 5.3.1.8
   beta-D-fructofuranose 6-phosphate(2-) ⇌ D-mannopyranose 6-phosphate(2-)  (intracellular)
   Genes: manA or MetaCyc_GH9O_1849_MONOMER

27. D-mannose 6-phosphate 1,6-phosphomutase (MNXR4351_i), EC 5.4.2.8
   alpha-D-mannose 1-phosphate(2-) ⇌ D-mannopyranose 6-phosphate(2-)  (intracellular)
   Genes: rfbK or cpsG or MetaCyc_GH9O_924_MONOMER

28. diphosphate:D-fructose-6-phosphate 1-phosphotransferase (MNXR39690_i), EC 2.7.1.90
   H(+) + D-fructofuranose 1,6-bisphosphate(4-) + phosphate ⇌ diphosphate(3-) + beta-D-fructofuranose 6-phosphate(2-)  (intracellular)
   Genes: pfkB or STM3254 or pfkA or glpX or fbp or MetaCyc_GH9O_2011_MONOMER or MetaCyc_GH9O_5024_MONOMER

29. GTP:alpha-D-mannose-1-phosphate guanylyltransferase (MNXR3412_i), EC 2.7.7.13
   H(+) + GTP + alpha-D-mannose 1-phosphate(2-) ⇌ diphosphate(3-) + GDP-alpha-D-mannose  (intracellular)
   Genes: rfbM or manC or MetaCyc_GH9O_923_MONOMER

30. GDP-mannose 4,6-hydro-lyase (GDP-4-dehydro-6-deoxy-D-mannose-forming) (MNXR2783_i), EC 4.2.1.47
   H2O + GDP-4-dehydro-6-deoxy-alpha-D-mannose(2-) ⇌ GDP-alpha-D-mannose  (intracellular)
   Genes: gmd

31. GDP:D-mannose-1-phosphate guanylyltransferase (MNXR55693_i), EC 2.7.7.22
   H(+) + GDP-alpha-D-mannose + phosphate ⇌ H(+) + GDP(2-) + alpha-D-mannose 1-phosphate(2-)  (intracellular)
   Genes: rfbM or manC

32. GDP-mannose:3-phosphoglycerate 3-a-D-mannosyltransferase (MNXR56700_i), EC 2.4.1.217
   H(+) + 2-(alpha-D-mannosyl)-3-phosphonatoglycerate(3-) + GDP(2-) ⇌ H(+) + 3-phospho-D-glycerate + GDP-alpha-D-mannose  (intracellular)

33. R02261 (MNXR15006_i), EC 4.1.2.-
   pyruvate + (S)-lactaldehyde ⇌ 2-dehydro-3-deoxy-L-rhamnonate  (intracellular)
   Genes: STM2289

34. L-Rhamnonate hydro-lyase (MNXR8551_i), EC 4.2.1.90
   H2O + 2-dehydro-3-deoxy-L-rhamnonate ⇌ L-rhamnonate  (intracellular)
   Genes: yfaW

35. alpha-D-mannosyl-3-phosphoglycerate phosphohydrolase (MNXR7333_i), EC 3.1.3.70
   2-(alpha-D-mannosyl)-D-glycerate + phosphate ⇌ 2-(alpha-D-mannosyl)-3-phosphonatoglycerate(3-) + H2O  (intracellular)
   Genes: yedP or MetaCyc_GH9O_1160_MONOMER

Genes: fbaB, fba, MetaCyc_GH9O_692_MONOMER, MetaCyc_GH9O_880_MONOMER, MetaCyc_GH9O_3619_MONOMER, MetaCyc_GH9O_3816_MONOMER, MetaCyc_GH9O_4688_MONOMER, MetaCyc_GH9O_4971_MONOMER, MetaCyc_GH9O_5042_MONOMER, tpiA, MetaCyc_GH9O_5045_MONOMER, pfkB, STM3254, pfkA, glpX, fbp, MetaCyc_GH9O_2011_MONOMER, MetaCyc_GH9O_5024_MONOMER, MetaCyc_GH9O_5050_MONOMER, MetaCyc_GH9O_5545_MONOMER, fruA, fruF, STM3255, STM3858, xylA, mtlA, STM0574, STM0575, STM0576, STM0577, manX, manY, manZ, STM3769, STM3770, STM3771, STM3772, STM4535, STM4536, STM4537, STM4538, yajF, STM4066, mtlD, MetaCyc_GH9O_3516_MONOMER, manA, MetaCyc_GH9O_1849_MONOMER, rfbK, cpsG, MetaCyc_GH9O_924_MONOMER, wcaG, gmd, rfbM, manC, MetaCyc_GH9O_923_MONOMER, srlD, STM2750, STM2751, STM2752, srlA, srlE, slrB, fruK, MetaCyc_GH9O_801_MONOMER, rhaA, MetaCyc_GH9O_5002_MONOMER, rhaB, MetaCyc_GH9O_5003_MONOMER, rhaD, MetaCyc_GH9O_5001_MONOMER, yfaW, STM2289, fucK, MetaCyc_GH9O_3697_MONOMER, fucA, MetaCyc_GH9O_3691_MONOMER, STM1542, fucI, MetaCyc_GH9O_3695_MONOMER, yedP, MetaCyc_GH9O_1160_MONOMER